One subsystem of 1261065.4 (emmamglass/bacterialvaginosis_interactions), a genome-scale metabolic model of Gardnerella vaginalis JCP8070: 12 reactions and 11 genes.
The model file names no subsystems; reactions are grouped by the subsystem or pathway that their identifiers have in BiGG, VMH, KEGG or MetaCyc, so a group may be only a fragment of its pathway.
The model names genes by KEGG entries, such as gvh:HMPREF9231_0227. These are probably homologs, not this organism's own genes.

- UDP-MurNAc + NADP <-> UDP-N-acetylglucosamine enolpyruvate + NADPH + H+ in the cytosol. UDP-N-acetylmuramate:NADP+ oxidoreductase (EC 1.1.1.158, 1.3.1.98), encoded by gvh:HMPREF9231_0227.
- UDP-MurNAc + NAD <-> NADH + H+ + UDP-N-acetylglucosamine enolpyruvate in the cytosol. UDP-N-acetylmuramate:NADP+ oxidoreductase (EC 1.1.1.158, 1.3.1.98), encoded by gvh:HMPREF9231_0227.
- N-Acetyl-D-glucosamine 6-phosphate <-> N-Acetylmannosamine 6-phosphate in the cytosol. N-Acetyl-D-glucosamine 6-phosphate 2-epimerase (EC 5.1.3.9), encoded by gvg:HMPREF0421_20175.
- Chitobiose + H2O <-> 2 N-Acetyl-beta-D-glucosamine in the cytosol. chitobiose N-acetylglucosaminohydrolase (EC 3.2.1.52), encoded by vig:BKP57_05100 or gdj:Gdia_1396 or acel:acsn021_26320.
- UDP-L-Ara4FN + H+ + Undecaprenylphosphate <-> Undecaprenyl phosphate alpha-L-Ara4FN + UDP in the cytosol. Udp-4-Deoxy-4-Formamido-L-Arabinose:Undecaprenyl-Phosphate 4-Deoxy-4-Formamido-L-Arabinosyltransferase (EC 2.4.2.-, 2.7.8.30), encoded by pmai:CF386_11325.
- H2O + N-Acetyl-D-glucosamine 6-phosphate <-> Acetate + D-Glucosamine phosphate in the cytosol. N-Acetyl-D-glucosamine-6-phosphate amidohydrolase (EC 3.5.1.25), encoded by gvh:HMPREF9231_0061.
- D-Glucosamine phosphate <-> D-Glucosamine1-phosphate in the cytosol. Phosphoglucosamine Mutase (EC 5.4.2.10), encoded by gvg:HMPREF0421_20430.
- Acetyl-CoA + D-Glucosamine1-phosphate -> CoA + H+ + N-Acetyl-D-glucosamine1-phosphate in the cytosol. Glucosamine-1-Phosphate N-Acetyltransferase (EC 2.3.1.157), encoded by gvh:HMPREF9231_0599.
- N-Acetyl-D-glucosamine1-phosphate + UTP <-> PPi + UDP-N-acetylglucosamine in the cytosol. Udp-N-Acetylglucosamine Diphosphorylase (EC 2.7.7.23), encoded by gvh:HMPREF9231_0599.
- UDP-N-acetylglucosamine + Phosphoenolpyruvate -> UDP-N-acetylglucosamine enolpyruvate + Phosphate in the cytosol. Phosphoenolpyruvate:Udp-N-Acetyl-D-Glucosamine 1-Carboxyvinyl-Transferase (EC 2.5.1.7), encoded by gvh:HMPREF9231_1225.
- UDP-N-acetylglucosamine <-> UDP-N-acetyl-D-mannosamine in the cytosol. UDP-N-acetyl-D-glucosamine 2-epimerase (EC 5.1.3.14), no gene assigned.
- H2O + D-Glucosamine phosphate <-> NH3 + 6-O-phosphonato-beta-D-fructofuranose in the cytosol. D-Glucosamine-6-Phosphate Aminohydrolase (Ketol Isomerizing) (EC 3.5.99.6), encoded by gvh:HMPREF9231_0060.

Genes: gvh:HMPREF9231_0227, gvg:HMPREF0421_20175, gvg:HMPREF0421_20430, vig:BKP57_05100, gdj:Gdia_1396, acel:acsn021_26320, pmai:CF386_11325, gvh:HMPREF9231_0599, gvh:HMPREF9231_0061, gvh:HMPREF9231_0060, gvh:HMPREF9231_1225

Subsystem: Amino sugar and nucleotide sugar metabolism